Glutathione metabolism in Anaeromyxobacter dehalogenans (strain 2CP-1 / ATCC BAA-258)
Subsystem of Path2Models BMID000000140385, a genome-scale metabolic model of Anaeromyxobacter dehalogenans (strain 2CP-1 / ATCC BAA-258). It holds 16 reactions and 18 genes.
The model assigns no subsystems; reactions are grouped by the KEGG pathway of their KEGG reaction, so a group may be only a fragment of its pathway. Arrows are two-way because the pipeline did not curate directions.

- CO(2) + D-ribulose 5-phosphate(2-) + NADPH <=> 6-phosphonatooxy-D-gluconate + NADP(+) in the intracellular. 6-phospho-D-gluconate:NADP+ 2-oxidoreductase (decarboxylating) (EC 1.1.1.-, 1.1.1.44), encoded by A2cp1_2509 or MetaCyc_GH35_614_MONOMER or MetaCyc_GH35_2540_MONOMER. KEGG R01528.
- H(+) + 6-O-phosphono-D-glucono-1,5-lactone + NADPH <=> NADP(+) + beta-D-glucose 6-phosphate(2-) in the intracellular. D-glucose-6-phosphate:NADP+ 1-oxidoreductase (EC 1.1.1.49), encoded by A2cp1_2508 or MetaCyc_GH35_2539_MONOMER. KEGG R00835, R02736.
- CO(2) + 2-oxoglutarate + NADPH <=> NADP(+) + isocitrate(3-) in the intracellular. Isocitrate:NADP+ oxidoreductase (decarboxylating) (EC 1.1.1.42), encoded by A2cp1_1721 or A2cp1_2323. KEGG R00267.
- H(+) + 5'-S-methyl-5'-thioadenosine + spermine(4+) <=> spermidine(3+) + S-adenosylmethioninaminium in the intracellular. S-adenosylmethioninamine:spermidine 3-aminopropyltransferase (EC 2.5.1.16, 2.5.1.22), encoded by A2cp1_2756 or MetaCyc_GH35_2788_MONOMER. KEGG R02869.
- H(+) + spermidine(3+) + 5'-S-methyl-5'-thioadenosine <=> putrescine + S-adenosylmethioninaminium in the intracellular. S-adenosylmethioninamine:putrescine 3-aminopropyltransferase (EC 2.5.1.16), encoded by A2cp1_2756. KEGG R01920.
- H(+) + 5'-S-methyl-5'-thioadenosine + aminopropylcadaverine <=> S-adenosylmethioninaminium + cadaverine in the intracellular. S-adenosylmethioninamine:cadaverine 3-aminopropyltransferase (EC 2.5.1.16), encoded by A2cp1_2756. KEGG R08359.
- H2O + R-S-Glutathione <=> H(+) + R-S-Cysteinylglycine + L-glutamate in the intracellular. (5-Glutamyl)-peptide:amino-acid 5-glutamyltransferase (EC 2.3.2.2), encoded by A2cp1_4100. KEGG R03916.
- H2O + R-S-Cysteinylglycine <=> S-alkyl-L-cysteine + glycine in the intracellular. R04951 (EC 3.4.11.1, 3.4.11.2, 3.4.11.23, 3.4.13.-), encoded by A2cp1_4247 or A2cp1_1877. KEGG R04951.
- H2O + L-cysteinylglycine <=> glycine + L-cysteine zwitterion in the intracellular. L-cysteinylglycine dipeptidase (EC 3.4.11.1, 3.4.11.2, 3.4.11.23, 3.4.13.-, 3.4.13.18, 3.4.13.3), encoded by A2cp1_4247 or A2cp1_1877 or MetaCyc_GH35_1895_MONOMER. KEGG R00899.
- H(+) + L-gamma-glutamyl-L-cysteinate(1-) + ADP + phosphate <=> ATP + L-cysteine zwitterion + L-glutamate in the intracellular. L-glutamate:L-cysteine gamma-ligase (ADP-forming) (EC 6.3.2.2), encoded by A2cp1_3936 or MetaCyc_GH35_3990_MONOMER. KEGG R00894.
- H2O + glutathione <=> L-cysteinylglycine + L-glutamate in the intracellular. glutathione gamma-glutamylaminopeptidase (EC 2.3.2.2, 3.4.11.4, 3.4.19.13), encoded by A2cp1_4100. KEGG R00494.
- H(+) + an L-amino acid + glutathione <=> 5-L-glutamyl amino acid + L-cysteinylglycine in the intracellular. glutathione:L-amino-acid 5-glutamyltransferase (EC 2.3.2.2), encoded by A2cp1_4100 or MetaCyc_GH35_4156_MONOMER. KEGG R01262.
- H(+) + an L-amino acid + 5-oxo-L-prolinate <=> 5-L-glutamyl amino acid in the intracellular. (5-L-Glutamyl)-L-amino-acid 5-glutamyltransferase (cyclizing) (EC 2.3.2.4), no gene assigned. KEGG R03749.
- 2 H2O + ATP + 5-oxo-L-prolinate <=> H(+) + ADP + L-glutamate + phosphate in the intracellular. 5-oxo-L-proline amidohydrolase (ATP-hydrolysing) (EC 3.5.2.9), no gene assigned. KEGG R00251.
- H(+) + glutathione + ADP + phosphate <=> glycine + ATP + L-gamma-glutamyl-L-cysteinate(1-) in the intracellular. gamma-L-glutamyl-L-cysteine:glycine ligase (ADP-forming) (EC 6.3.2.3), no gene assigned. KEGG R00497.
- hexyl group + R-S-Glutathione <=> glutathione + RX in the intracellular. RX:glutathione R-transferase (EC 2.5.1.18), encoded by A2cp1_3527 or A2cp1_3973. KEGG R03522.